Polyketide sugar unit biosynthesis in Streptococcus pyogenes serotype M3 (strain SSI-1)
Subsystem of Path2Models BMID000000141225, a genome-scale metabolic model of Streptococcus pyogenes serotype M3 (strain SSI-1). It holds 4 reactions and 8 genes.
The model assigns no subsystems; reactions are grouped by the KEGG pathway of their KEGG reaction, so a group may be only a fragment of its pathway. Arrows are two-way because the pipeline did not curate directions.

1. dTDP-6-deoxy-L-talose:NADP+ 4-oxidoreductase (MNXR19172_i), EC 1.1.1.133, 1.1.1.134
   H(+) + dTDP-4-dehydro-6-deoxy-L-mannose(2-) + NADPH ⇌ NADP(+) + dTDP-6-deoxy-beta-L-mannose  (intracellular)
   Genes: SPs1333 or MetaCyc_GHDO_1392_MONOMER

2. dTDP-4-dehydro-6-deoxy-D-glucose 3,5-epimerase (MNXR20325_i), EC 5.1.3.13
   dTDP-4-dehydro-6-deoxy-L-mannose(2-) ⇌ dTDP-4-dehydro-6-deoxy-alpha-D-glucose  (intracellular)
   Genes: SPs1205 or MetaCyc_GHDO_1261_MONOMER

3. dTDPglucose 4,6-hydro-lyase (MNXR5009_i), EC 4.2.1.46
   H2O + dTDP-4-dehydro-6-deoxy-alpha-D-glucose ⇌ dTDP-alpha-D-glucose  (intracellular)
   Genes: SPs1204 or MetaCyc_GHDO_1260_MONOMER

4. dTTP:alpha-D-glucose-1-phosphate thymidylyltransferase (MNXR31449_i), EC 2.7.7.24, 2.7.7.33
   H(+) + diphosphate(3-) + dTDP-alpha-D-glucose ⇌ H(+) + dTTP(3-) + alpha-D-glucose 1-phosphate(2-)  (intracellular)
   Genes: SPs1206 or MetaCyc_GHDO_1262_MONOMER

Genes: SPs1333, MetaCyc_GHDO_1392_MONOMER, SPs1205, MetaCyc_GHDO_1261_MONOMER, SPs1204, MetaCyc_GHDO_1260_MONOMER, SPs1206, MetaCyc_GHDO_1262_MONOMER